One subsystem of KBase model GCF_000250635.1, a genome-scale metabolic model of Saprospira grandis str. Lewin: 4 reactions and 2 genes.
The model file names no subsystems; reactions are grouped by the subsystem or pathway that their identifiers have in BiGG, VMH, KEGG or MetaCyc, so a group may be only a fragment of its pathway.

1. ATP:propanoate adenylyltransferase, EC 6.2.1.1, 6.2.1.17
   PPi + Propionyladenylate → ATP + Propionate  (cytosol)
   Genes: SGRA_RS02815 and SGRA_RS15710

2. Propanoate:CoA ligase (ADP-forming), EC 6.2.1.13
   ATP + CoA + Propionate ⇌ ADP + Phosphate + Propionyl-CoA  (cytosol)
   Genes: SGRA_RS02815 and SGRA_RS15710

3. Propionyladenylate:CoA propionyltransferase, EC 6.2.1.1, 6.2.1.17
   CoA + Propionyladenylate → AMP + H+ + Propionyl-CoA  (cytosol)
   Genes: SGRA_RS02815 and SGRA_RS15710

4. (S)-2-Methyl-3-oxopropanoyl-CoA:pyruvate carboxyltransferase, EC 2.1.3.1
   Pyruvate + D-methylmalonyl-CoA → Oxaloacetate + Propionyl-CoA  (cytosol)

Genes: SGRA_RS02815, SGRA_RS15710

Subsystem: Propanoate metabolism